Phosphatidylethanolamine Biosynthesis PE(18:1(9Z)/18:2(9Z,12Z)) (SMP0071745, PW072761)

Organism: Arabidopsis thaliana
Category: Metabolite Pathway / Metabolic

Description:
Phosphatidylethanolamines (PE) are a class of phospholipids that incorporate a phosphoric acid headgroup into a diacylglycerol backbone. They are the second most abundant phospholipid in eukaryotic cell membranes, and contrary to phosphatidylcholine, it is concentrated with phosphatidylserine in the cell membrane's inner leaflet. In Arabidopsis thaliana, there exist two phosphatidylethanolamine biosynthesis pathways. The first pathway consists of mainly enzymes localized to either the cytosol or the cell membrane. Cell membrane-localized enzymes in this pathway are not drawn as such for clarity. Instead, they are indicated with a dark green colour and appear to be free floating in the cytosol. This first pathway begins with serine decarboxylase catalyzing the biosynthesis of ethanolamine from serine. It requires pyridoxal 5'-phosphate as a cofactor. Next, choline/ethanolamine kinase, localized to the cell membrane, catalyzes the conversion of ethanolamine to phosphoethanolamine. Then ethanolamine-phosphate cytidylyltransferase, localized to the mitochondria outer membrane, catalyzes the conversion of phosphoethanolamine to CDP-ethanolamine. Last, choline/ethanolaminephosphotransferase, localized to the cell membrane, catalyzes phosphatidylethanolamine CDP-ethanolamine, respectively. The second pathway consists of mainly enzymes localized to the endoplasmic reticulum membrane (also depicted in dark green in the image. Beginning in the cytosol, glycerol-3-phosphate dehydrogenase [NAD(+)] catalyzes the interconversion of glycerone phosphate (from glycolysis) and glycerol 3-phosphate. After glycerol 3-phosphate enters the endoplasmic reticulum, glycerol-3-phosphate acyltransferase esterifies the acyl-group from acyl-CoA to the sn-1 position of glycerol-3-phosphate. Third, 1-acyl-sn-glycerol-3-phosphate acyltransferase 2 catalyzes the conversion of lysophosphatidic acid (LPA or 1-acyl-sn-glycerol 3-phosphate) into phosphatidic acid (PA or 1,2-diacyl-sn-glycerol 3-phosphate) by incorporating an acyl moiety at the 2nd position. Fourth, phosphatidate cytidylyltransferase catalyzes the conversion of a 1,2-diacyl-sn-glycerol 3-phosphate into a CDP-diacylglycerol. It requires a magnesium ion as a cofactor. Fifth, CDP-diacylglycerol--serine O-phosphatidyltransferase catalyzes the synthesis of phosphatidylserine from L-serine and a CDP-diacylglycerol. Last, phosphatidylserine decarboxylase catalyzes the formation of phosphatidylethanolamine from phosphatidylserine. It requires pyruvate as a cofactor.

Steps:
1. Hydrogen Ion + L-Serine => Ethanolamine + Carbon dioxide; catalyst: serine decarboxylase (EMB1075); EC 4.1.1.-
2. Ethanolamine + Adenosine triphosphate => Adenosine diphosphate + Hydrogen Ion + O-Phosphoethanolamine; catalyst: choline/ethanolamine kinase (CK1); EC 2.7.1.82
3. Cytidine triphosphate + O-Phosphoethanolamine => CDP-Ethanolamine + Pyrophosphate; catalyst: ethanolamine-phosphate cytidylyltransferase (PECT1); EC 2.7.7.14
4. NADH + Dihydroxyacetone phosphate + Hydrogen Ion <=> NAD + Glycerol 3-phosphate; catalyst: glycerol-3-phosphate dehydrogenase [NAD(+)] (GPDHC1); EC 1.1.1.8
5. Transport: Glycerol 3-phosphate [Cytosol] => Glycerol 3-phosphate [Endoplasmic Reticulum]
6. Oleoyl-CoA + Glycerol 3-phosphate => Coenzyme A + LPA(18:1(9Z)/0:0); catalyst: glycerol-3-phosphate acyltransferase 1 (GPAT1)
7. Linoleoyl-CoA + LPA(18:1(9Z)/0:0) => Coenzyme A + PA(18:1(9Z)/18:2(9Z,12Z)); catalyst: 1-acyl-sn-glycerol-3-phosphate acyltransferase 2 (LPAT2)
8. Cytidine triphosphate + PA(18:1(9Z)/18:2(9Z,12Z)) => CDP-DG(18:1(9Z)/18:2(9Z,12Z)) + Pyrophosphate; catalyst: phosphatidate cytidylyltransferase 1 (CDS1)
9. CDP-DG(18:1(9Z)/18:2(9Z,12Z)) + L-Serine => Cytidine monophosphate + PS(18:1(9Z)/18:2(9Z,12Z)); catalyst: CDP-diacylglycerol--serine O-phosphatidyltransferase (PSS1)
10. PS(18:1(9Z)/18:2(9Z,12Z)) => Carbon dioxide + PE(18:1(9Z)/18:2(9Z,12Z)); catalyst: phosphatidylserine decarboxylase proenzyme 3 (PSD3)
11. Transport: PE(18:1(9Z)/18:2(9Z,12Z)) [Endoplasmic Reticulum] => PE(18:1(9Z)/18:2(9Z,12Z)) [Cytosol]
12. Water + PE(18:1(9Z)/18:2(9Z,12Z)) => O-Phosphoethanolamine + DG(18:1(9Z)/18:2(9Z,12Z)/0:0); catalyst: non-specific phospholipase C4 (NPC4)
13. CDP-Ethanolamine + DG(18:1(9Z)/18:2(9Z,12Z)/0:0) => Cytidine monophosphate + PE(18:1(9Z)/18:2(9Z,12Z)); catalyst: choline/ethanolaminephosphotransferase 1 (AAPT1)
14. Water + PE(18:1(9Z)/18:2(9Z,12Z)) => Ethanolamine + PA(18:1(9Z)/18:2(9Z,12Z)); catalyst: phospholipase D alpha (PLDALPHA1)

Linked pathways:
Phosphatidylcholine Biosynthesis via O-Phosphoethanolamine; Glycolysis via Dihydroxyacetone phosphate

Proteins:
choline/ethanolamine kinase (CK1, Q9M9H6); serine decarboxylase (EMB1075, Q9MA74); phospholipase D alpha (PLDALPHA1, Q38882); phosphatidylserine decarboxylase proenzyme 3 (PSD3, A4GNA8); non-specific phospholipase C4 (NPC4, Q9SRQ7); choline/ethanolaminephosphotransferase 1 (AAPT1, O82567); ethanolamine-phosphate cytidylyltransferase (PECT1, Q9ZVI9); CDP-diacylglycerol--serine O-phosphatidyltransferase (PSS1, F4HXY7); 1-acyl-sn-glycerol-3-phosphate acyltransferase 2 (LPAT2, Q8LG50); phosphatidate cytidylyltransferase 1 (CDS1, O04928); glycerol-3-phosphate dehydrogenase [NAD(+)] (GPDHC1, O22216); glycerol-3-phosphate acyltransferase 1 (GPAT1, Q9SHJ5)

Metabolites:
Adenosine diphosphate; Adenosine triphosphate; CDP-DG(18:1(9Z)/18:2(9Z,12Z)); CDP-Ethanolamine; Carbon dioxide; Coenzyme A; Cytidine monophosphate; Cytidine triphosphate; DG(18:1(9Z)/18:2(9Z,12Z)/0:0); Dihydroxyacetone phosphate; Ethanolamine; Glycerol 3-phosphate; Hydrogen Ion; L-Serine; LPA(18:1(9Z)/0:0); Linoleoyl-CoA; NAD; NADH; O-Phosphoethanolamine; Oleoyl-CoA; PA(18:1(9Z)/18:2(9Z,12Z)); PE(18:1(9Z)/18:2(9Z,12Z)); PS(18:1(9Z)/18:2(9Z,12Z)); Pyrophosphate; Water

References:
PMID 21554450, PMID 15772283, PMID 22791820, PMID 23995083, PMID 15147879, PMID 11130712, PMID 27862469, PMID 14593172